# Triacylglycerol Degradation TG(20:1(13Z)/18:1(11Z)/18:1(9Z)) (SMP0013800, PW014664)

Organism: Arabidopsis thaliana
Category: Metabolic

## Description
In higher plants, the primary seed storage reserve is triacylglycerol rather than carbohydrates. Thus, triacylglycerol degradation is an important pathway from which plants obtain energy for growth. First, triacylglycerol lipase, an enzyme localized to the oil body (storage vacuole) membrane, catalyzes the conversion of a triglyceride into a 1,2-diglyceride. Second, the predicted enzyme diglyceride lipase (coloured orange in the image) is theorized to catalyze the conversion of a 1,2-diglyceride iinto a 2-acylglycerol. Third, a 2-acylglycerol is spontaneously converted into a 1-monoglyceride. Fourth, acylhydrolase catalyzes the conversion of a 1-monoglyceride into glycerol. Fifth, glycerol kinase catalyzes the conversion of glycerol into glycerol 3-phosphate. Sixth, glycerol-3-phosphate dehydrogenase (coloured dark green in the image), localized to the mitochondrial inner membrane, catalyzes the conversion of glycerol 3-phosphate into glycerone phosphate.

## Reactions
1. Water + TG(20:1(13Z)/18:1(11Z)/18:1(9Z)) => Oleic acid + Hydrogen Ion + DG(20:1(13Z)/18:1(11Z)/0:0); catalysed by triacylglycerol lipase (SDP1); EC 3.1.1.3
2. Water + DG(20:1(13Z)/18:1(11Z)/0:0) => Hydrogen Ion + Paullinic acid + MG(0:0/18:1(11Z)/0:0); catalysed by diglyceride lipase (?); EC 3.1.1.34/3.1.1.79
3. MG(0:0/18:1(11Z)/0:0) => MG(18:1(11Z)/0:0/0:0); spontaneous
4. Water + MG(18:1(11Z)/0:0/0:0) => Glycerol + Hydrogen Ion + cis-Vaccenic acid; catalysed by acylhydrolase (DSEL); EC 3.1.1.23
5. Glycerol + Adenosine triphosphate <=> Adenosine diphosphate + Hydrogen Ion + Glycerol 3-phosphate; catalysed by glycerol kinase (NHO1); EC 2.7.1.30
6. Transport: Glycerol 3-phosphate [Cytosol] => Glycerol 3-phosphate [Mitochondrial Inner Membrane]; transporter: glycerol 3-phosphate transporter (?)
7. Glycerol 3-phosphate + an electron-transfer quinone => Glycerone phosphate + electron-transfer quinol; catalysed by glycerol-3-phosphate dehydrogenase (SDP6); EC 1.1.5.3

## Linked pathways
diacylglycerol and triacylglycerol biosynthesis via TG(20:1(13Z)/18:1(11Z)/18:1(9Z))

## Proteins
glycerol kinase (NHO1, Q9M8L4); acylhydrolase (DSEL, O49523); glycerol 3-phosphate transporter (?, Z0Z000); glycerol-3-phosphate dehydrogenase (SDP6, Q9SS48); diglyceride lipase (?, Z0Z000); triacylglycerol lipase (SDP1, Q9LZA6)

## Metabolites
Adenosine diphosphate; Adenosine triphosphate; DG(20:1(13Z)/18:1(11Z)/0:0); Glycerol; Glycerol 3-phosphate; Glycerone phosphate; Hydrogen Ion; MG(0:0/18:1(11Z)/0:0); MG(18:1(11Z)/0:0/0:0); Oleic acid; Paullinic acid; TG(20:1(13Z)/18:1(11Z)/18:1(9Z)); Water; an electron-transfer quinone; cis-Vaccenic acid; electron-transfer quinol

## References
PMID 22303259, PMID 21477884, PMID 14756771, PMID 12586344